Aminosugar metabolism in Staphylococcus aureus M1394
Subsystem of AGORA2 Staphylococcus aureus M1394, a genome-scale metabolic model of Staphylococcus aureus M1394, version 2.01. It holds 13 reactions and 16 genes.

reaction | equation | compartment | EC | gene rule | PMID
ACNML: N-Acetylneuraminate lyase | N-acetylneuraminate => N-acetyl-D-mannosamine + Pyruvate | cytosol | 4.1.3.3 | U93_RS09700 | -
AMANK: N-Acetyl-D-Mannosamine Kinase | N-acetyl-D-mannosamine + ATP => N-acetyl-D-mannosamine 6-phosphate(2-) + ADP + H+ | cytosol | 2.7.1.60 | U93_RS09705 | -
AMANAPEr: N-acetylmannosamine 6-phosphate epimerase | N-acetyl-D-mannosamine 6-phosphate(2-) <=> N-acetyl-D-glucosamine 6-phosphate(2-) | cytosol | 5.1.3.9 | U93_RS09715 | -
AGDC: N-Acetylglucosamine-6-Phosphate Deacetylase | N-acetyl-D-glucosamine 6-phosphate(2-) + H2O => Acetate + D-Glucosamine 6-phosphate | cytosol | 3.5.1.25 | U93_RS11560 | -
G6PDA: Glucosamine-6-Phosphate Deaminase | D-Glucosamine 6-phosphate + H2O => D-Fructose 6-phosphate + Ammonium | cytosol | 3.5.99.6 | U93_RS10920 | -
GF6PTA: Glutamine-Fructose-6-Phosphate Transaminase | D-Fructose 6-phosphate + L-glutamine => D-Glucosamine 6-phosphate + L-glutamate | cytosol | 2.6.1.16 | 1158492.3.295.peg | -
UAG2EMA: UDP-N-acetyl-D-glucosamine 2-epimerase (Hydrolysis) | H2O + UDP-N-acetyl-alpha-D-glucosamine(2-) <=> N-acetyl-D-mannosamine + H+ + UDP | cytosol | 3.2.1.183, 5.1.3.14, 5.1.3.7 | U93_RS08965 or U93_RS05240 or U93_RS08920 | -
UAGDP: UDP-N-Acetylglucosamine Diphosphorylase | N-Acetyl-D-glucosamine 1-phosphate + H+ + UTP => Diphosphate + UDP-N-acetyl-alpha-D-glucosamine(2-) | cytosol | 2.7.7.23 | 1158492.3.1315_5_4.peg | -
UAG2E: UDP-N-acetylglucosamine 2-epimerase | UDP-N-acetyl-alpha-D-glucosamine(2-) <=> UDP-N-acetyl-D-mannosamine | cytosol | 5.1.3.14 | U93_RS05240 or U93_RS08920 or U93_RS08965 | -
UACMAMAT: beta-1,4-N-acetylmannosaminyltransferase | UDP-N-acetyl-D-mannosamine + Undecaprenyl diphospho N-acetyl-glucosamine <=> N-Acetyl-beta-D-mannosaminyl-1,4-N-acetyl-D- glucosaminyldiphosphoundecaprenol + H+ + UDP | cytosol | 2.4.1.187 | U93_RS11240 | -
UACMAMO: UDP-N-acetyl-D-mannosamine oxidoreductase | H2O + 2 NAD+ + UDP-N-acetyl-D-mannosamine => 3 H+ + 2 NADH + UDP-N-acetyl-D-mannosaminouronate | cytosol | 1.1.1.336 | U93_RS08960 | -
UAG4E: UDP-N-Acetylglucosamine 4-Epimerase | UDP-N-acetyl-alpha-D-glucosamine(2-) <=> UDP-N-acetyl-D-galactosamine(2-) | cytosol | 5.1.3.7 | U93_RS08955 or U93_RS08780 | -
UAGCVT_r: UDP-N-acetylglucosamine 1-carboxyvinyltransferase (EC 2.5.1.7) | Phosphoenolpyruvate + UDP-N-acetyl-alpha-D-glucosamine(2-) <=> phosphate + UDP-N-acetyl-3-O-(1-carboxyvinyl)-D-glucosamine | cytosol | 2.5.1.7 | U93_RS05305 or U93_RS05185 | -